Zeatin biosynthesis in Bacillus amyloliquefaciens subsp. plantarum AS43.3
Subsystem of Path2Models BMID000000142690, a genome-scale metabolic model of Bacillus amyloliquefaciens subsp. plantarum AS43.3. It holds 1 reaction and 1 gene.
The model assigns no subsystems; reactions are grouped by the KEGG pathway of their KEGG reaction, so a group may be only a fragment of its pathway. Arrows are two-way because the pipeline did not curate directions.

reaction | equation | compartment | EC | gene rule | PMID
delta2-isopentenyl-diphosphate:tRNA isopentenyltransferase | Dimethylallyl diphosphate + polynucleotide <=> diphosphate(3-) + tRNA containing 6-isopentenyladenosine | intracellular | 2.5.1.75, 2.5.1.8 | B938_08890 | -